# Cardiolipin Biosynthesis CL(i-12:0/18:2(9Z,11Z)/i-21:0/i-12:0) (SMP0049398, PW050306)

Organism: Homo sapiens
Category: Disease

## Description
Cardiolipin (CL) is an important component of the inner mitochondrial membrane where it constitutes about 20% of the total lipid composition. It is essential for the optimal function of numerous enzymes that are involved in mitochondrial energy metabolism. (Wikipedia) Cardiolipin biosynthesis occurs mainly in the mitochondria, but there also exists an alternative synthesis route for CDP-diacylglycerol that takes place in the endoplasmic reticulum. This second route may supplement this pathway. All membrane-localized enzymes are coloured dark green in the image. First, dihydroxyacetone phosphate (or glycerone phosphate) from glycolysis is used by the cytosolic enzyme glycerol-3-phosphate dehydrogenase [NAD(+)] to synthesize sn-glycerol 3-phosphate. Second, the mitochondrial outer membrane enzyme glycerol-3-phosphate acyltransferase esterifies an acyl-group to the sn-1 position of sn-glycerol 3-phosphate to form 1-acyl-sn-glycerol 3-phosphate (lysophosphatidic acid or LPA). Third, the enzyme 1-acyl-sn-glycerol-3-phosphate acyltransferase converts LPA into phosphatidic acid (PA or 1,2-diacyl-sn-glycerol 3-phosphate) by esterifying an acyl-group to the sn-2 position of the glycerol backbone. PA is then transferred to the inner mitochondrial membrane to continue cardiolipin synthesis. Fourth, magnesium-dependent phosphatidate cytidylyltransferase catalyzes the conversion of PA into CDP-diacylglycerol. Fifth, CDP-diacylglycerol--glycerol-3-phosphate 3-phosphatidyltransferase synthesizes phosphatidylglycerophosphate (PGP). Sixth, phosphatidylglycerophosphatase and protein-tyrosine phosphatase dephosphorylates PGP to form phosphatidylglycerol (PG). Last, cardiolipin synthase catalyzes the synthesis of cardiolipin by transferring a phosphatidyl group from a second CDP-diacylglycerol to PG. It requires a divalent metal cation cofactor. Newly synthesized cardiolipins undergo remodeling, a process carried out by the enzyme tafazzin. A mutated tafazzin gene disrupts this post-synthetic remodeling and causes Barth syndrome (BTHS), an X-linked human disease (PMID: 16973164). BTHS patients seem to lack acyl specificity and consequently, many potential cardiolipin species can exist (PMID: 16226238).

## Steps
1. NADH + Dihydroxyacetone phosphate + Hydrogen Ion => NAD + Glycerol 3-phosphate; catalysed by Glycerol-3-phosphate dehydrogenase [NAD(+)], cytoplasmic (GPD1)
2. Isododecanoyl-CoA + Glycerol 3-phosphate => Coenzyme A + LPA(i-12:0/0:0); catalysed by Glycerol-3-phosphate acyltransferase 1, mitochondrial (GPAM)
3. LPA(i-12:0/0:0) + (9Z,11Z)-Octadecadienoyl-CoA => Coenzyme A + PA(i-12:0/18:2(9Z,11Z)); catalysed by 1-acyl-sn-glycerol-3-phosphate acyltransferase epsilon (AGPAT5)
4. Cytidine triphosphate + PA(i-12:0/18:2(9Z,11Z)) => CDP-DG(i-12:0/18:2(9Z,11Z)) + Pyrophosphate; catalysed by Phosphatidate cytidylyltransferase 2 (CDS2); EC 2.7.7.41
5. CDP-DG(i-12:0/18:2(9Z,11Z)) + Glycerol 3-phosphate => Cytidine monophosphate + PGP(i-12:0/18:2(9Z,11Z)); catalysed by CDP-diacylglycerol--glycerol-3-phosphate 3-phosphatidyltransferase, mitochondrial (PGS1); EC 2.7.8.5
6. PGP(i-12:0/18:2(9Z,11Z)) + Water => PG(i-12:0/18:2(9Z,11Z)) + Phosphate; catalysed by Phosphatidylglycerophosphatase and protein-tyrosine phosphatase 1 (PTPMT1)
7. CDP-DG(i-21:0/i-12:0) + PG(i-12:0/18:2(9Z,11Z)) => Cytidine monophosphate + CL(i-12:0/18:2(9Z,11Z)/i-21:0/i-12:0); catalysed by Cardiolipin synthase (CRLS1)

## Linked pathways
Glycolysis via Dihydroxyacetone phosphate

## Proteins
Phosphatidate cytidylyltransferase 2 (CDS2, O95674); Cardiolipin synthase (CRLS1, Q9UJA2); CDP-diacylglycerol--glycerol-3-phosphate 3-phosphatidyltransferase, mitochondrial (PGS1, Q32NB8); Glycerol-3-phosphate acyltransferase 1, mitochondrial (GPAM, Q9HCL2); Glycerol-3-phosphate dehydrogenase [NAD(+)], cytoplasmic (GPD1, P21695); Phosphatidylglycerophosphatase and protein-tyrosine phosphatase 1 (PTPMT1, Q8WUK0); 1-acyl-sn-glycerol-3-phosphate acyltransferase epsilon (AGPAT5, Q9NUQ2)

## Metabolites
(9Z,11Z)-Octadecadienoyl-CoA; CDP-DG(i-12:0/18:2(9Z,11Z)); CDP-DG(i-21:0/i-12:0); CL(i-12:0/18:2(9Z,11Z)/i-21:0/i-12:0); Coenzyme A; Cytidine monophosphate; Cytidine triphosphate; Dihydroxyacetone phosphate; Glycerol 3-phosphate; Hydrogen Ion; Isododecanoyl-CoA; LPA(i-12:0/0:0); NAD; NADH; PA(i-12:0/18:2(9Z,11Z)); PG(i-12:0/18:2(9Z,11Z)); PGP(i-12:0/18:2(9Z,11Z)); Phosphate; Pyrophosphate; Water

## References
PMID 16678169, PMID 21173190, PMID 22409430, PMID 18238778, PMID 16460752, PMID 24549054, PMID 7772607, PMID 14702039, PMID 17974005